. (ModelSEED/MicrobiomeNotebooks): Glycine, serine and threonine metabolism
Organism: Parabacteroides distasonis ATCC 8503
24 reactions and 25 genes.
The model file names no subsystems; reactions are grouped by the subsystem or pathway that their identifiers have in BiGG, VMH, KEGG or MetaCyc, so a group may be only a fragment of its pathway.

reaction | equation | compartment | EC | gene rule | PMID
ATP:L-aspartate 4-phosphotransferase | ATP + L-Aspartate ⇌ ADP + 4-Phospho-L-aspartate | cytosol | 2.7.2.4 | MGNFBC_01360 or MGNFBC_10535 or MGNFBC_20360 | -
L-Aspartate-4-semialdehyde:NADP+ oxidoreductase (phosphorylating) | NADPH + H+ + 4-Phospho-L-aspartate → NADP + Phosphate + L-Aspartate4-semialdehyde | cytosol | 1.2.1.11 | MGNFBC_16850 | -
L-Homoserine:NAD+ oxidoreductase | NAD + L-Homoserine ⇌ NADH + H+ + L-Aspartate4-semialdehyde | cytosol | 1.1.1.3 | MGNFBC_01360 | -
L-Homoserine:NADP+ oxidoreductase | NADP + L-Homoserine ⇌ NADPH + H+ + L-Aspartate4-semialdehyde | cytosol | 1.1.1.3 | MGNFBC_01360 | -
ATP:(R)-glycerate 3-phosphotransferase | ATP + Glycerate → ADP + H+ + 3-Phosphoglycerate | cytosol | 2.7.1.31 | MGNFBC_16090 | -
3-Phospho-D-glycerate:NAD+ 2-oxidoreductase | NAD + 3-Phosphoglycerate ⇌ NADH + H+ + 3-Phosphonooxypyruvate | cytosol | 1.1.1.95 | MGNFBC_02625 | -
3-Phosphoserine:2-oxoglutarate aminotransferase | 2-Oxoglutarate + phosphoserine ⇌ L-Glutamate + 3-Phosphonooxypyruvate | cytosol | 2.6.1.52 | MGNFBC_02620 | -
D-Glycerate:NADP+ 2-oxidoreductase | NADP + Glycerate ⇌ NADPH + H+ + Hydroxypyruvate | cytosol | 1.1.1.79, 1.1.1.81 | MGNFBC_09065 or MGNFBC_15240 | -
D-Glycerate:NAD+ 2-oxidoreductase | NAD + Glycerate ⇌ NADH + H+ + Hydroxypyruvate | cytosol | 1.1.1.26, 1.1.1.29, 1.1.1.81 | MGNFBC_09065 or MGNFBC_15240 | -
O-phospho-L-serine phosphohydrolase | H2O + phosphoserine → Phosphate + L-Serine | cytosol | 3.1.3.3 | MGNFBC_05755 | -
L-serine ammonia-lyase | L-Serine → NH3 + Pyruvate | cytosol | 4.2.1.13, 4.3.1.17, 4.3.1.19 | MGNFBC_10320 or (MGNFBC_06990 and MGNFBC_06990) | -
5,10-Methylenetetrahydrofolate:glycine hydroxymethyltransferase | H2O + Glycine + 5-10-Methylenetetrahydrofolate ⇌ L-Serine + Tetrahydrofolate | cytosol | 2.1.2.1 | MGNFBC_06585 | -
L-serine hydro-lyase [adding 1-C-(indol-3-yl)glycerol 3-phosphate; L-tryptophan and glyceraldehyde-3-phosphate-forming] | L-Serine + Indoleglycerol phosphate → H2O + L-Tryptophan + Glyceraldehyde3-phosphate | cytosol | 4.2.1.20 | MGNFBC_03025 and MGNFBC_03055 | -
L-Serine:glyoxylate aminotransferase | Glyoxalate + L-Serine → Glycine + Hydroxypyruvate | cytosol | 2.6.1.45 | - | -
glycine:lipoylprotein oxidoreductase (decarboxylating and acceptor-aminomethylating) | Glycine + H+ + Lipoylprotein → CO2 + S-Aminomethyldihydrolipoylprotein | cytosol | 1.4.4.2 | MGNFBC_02430 | -
S-aminomethyldihydrolipoylprotein:(6S)-tetrahydrofolate aminomethyltransferase (ammonia-forming) | Tetrahydrofolate + S-Aminomethyldihydrolipoylprotein → NH3 + 5-10-Methylenetetrahydrofolate + Dihydrolipolprotein | cytosol | 2.1.2.10 | MGNFBC_16350 and MGNFBC_01640 | -
dihydrolipoylprotein:NAD+ oxidoreductase | NAD + Dihydrolipolprotein ⇌ NADH + H+ + Lipoylprotein | cytosol | 1.8.1.4 | MGNFBC_15715 | -
L-threonine acetaldehyde-lyase (glycine-forming) | L-Threonine ⇌ Glycine + Acetaldehyde | cytosol | 4.1.2.5 | MGNFBC_07840 | -
L-Allothreonine acetaldehyde-lyase | L-Allothreonine ⇌ Glycine + Acetaldehyde | cytosol | 4.1.2.48, 4.1.2.49, 4.1.2.5 | MGNFBC_07840 | -
Acetyl-CoA:glycine C-acetyltransferase | Acetyl-CoA + Glycine → CoA + L-2-Amino-acetoacetate | cytosol | 2.3.1.29 | MGNFBC_06400 | -
L-Threonine:NAD+ oxidoreductase | NAD + L-Threonine ⇌ NADH + H+ + L-2-Amino-acetoacetate | cytosol | 1.1.1.103 | MGNFBC_06395 | -
O-phospho-L-homoserine phosphate-lyase (adding water;L-threonine-forming) | H2O + O-Phospho-L-homoserine → Phosphate + L-Threonine | cytosol | 4.2.3.1, 4.2.99.2 | MGNFBC_01350 | -
L-threonine ammonia-lyase (2-oxobutanoate-forming) | L-Threonine → NH3 + 2-Oxobutyrate | cytosol | 4.3.1.19 | MGNFBC_10320 | -
choline dehydrogenase | NAD + Choline ⇌ NADH + H+ + Betaine aldehyde | cytosol | 1.1.1.1 | MGNFBC_03020 or MGNFBC_11255 | -

Genes: MGNFBC_10320, MGNFBC_06990, MGNFBC_15715, MGNFBC_01360, MGNFBC_10535, MGNFBC_20360, MGNFBC_16090, MGNFBC_06585, MGNFBC_16850, MGNFBC_09065, MGNFBC_15240, MGNFBC_05755, MGNFBC_01350, MGNFBC_02430, MGNFBC_02625, MGNFBC_16350, MGNFBC_01640, MGNFBC_06395, MGNFBC_07840, MGNFBC_03020, MGNFBC_11255, MGNFBC_03025, MGNFBC_03055, MGNFBC_06400, MGNFBC_02620